Pathway: Glycolysis / Gluconeogenesis - Salmonella enterica subsp. enterica serovar Pullorum
KEGG pathway seep00010
Organism: Salmonella enterica subsp. enterica serovar Pullorum (Prokaryotes > Bacteria > Enterobacteria > Salmonella)
The steps and any description are KEGG's general ones. This genome's genes are matched to them by orthology.
Class: Metabolism > Carbohydrate metabolism

Glycolysis is the process of converting glucose into pyruvate and generating small amounts of ATP (energy) and NADH (reducing power). It is a central pathway that produces important precursor metabolites: six-carbon compounds of glucose-6P and fructose-6P and three-carbon compounds of glycerone-P, glyceraldehyde-3P, glycerate-3P, phosphoenolpyruvate, and pyruvate. Acetyl-CoA, another important precursor metabolite, is produced by oxidative decarboxylation of pyruvate. When the enzyme genes of this pathway are examined in completely sequenced genomes, the reaction steps of three-carbon compounds from glycerone-P to pyruvate form a conserved core module, which is found in almost all organisms and which sometimes contains operon structures in bacterial genomes. Gluconeogenesis is a synthesis pathway of glucose from noncarbohydrate precursors. It is essentially a reversal of glycolysis with minor variations of alternative paths.

Glycolysis (Embden-Meyerhof pathway), glucose => pyruvate (module M00001, complete in this genome)
1. alpha-D-Glucose => alpha-D-Glucose 6-phosphate. ATP + alpha-D-Glucose <=> ADP + alpha-D-Glucose 6-phosphate (R01786, EC 2.7.1.2). Catalysed by glucokinase: glk (I137_02175).
2. alpha-D-Glucose 6-phosphate <=> D-Fructose 6-phosphate (R13199, EC 5.3.1.9). Catalysed by glucose-6-phosphate isomerase: pgi (I137_20155).
3. D-Fructose 6-phosphate => D-Fructose 1,6-bisphosphate. ATP + D-Fructose 6-phosphate <=> ADP + D-Fructose 1,6-bisphosphate (R00756, EC 2.7.1.11). Catalysed by 6-phosphofructokinase 1: I137_17300; 6-phosphofructokinase 2: I137_05255.
4. D-Fructose 1,6-bisphosphate <=> Glycerone phosphate + D-Glyceraldehyde 3-phosphate (R01068, EC 4.1.2.13). Catalysed by fructose-bisphosphate aldolase, class II: I137_14655; fructose-bisphosphate aldolase, class I: I137_03405.
5. Glycerone phosphate <=> D-Glyceraldehyde 3-phosphate. D-Glyceraldehyde 3-phosphate <=> Glycerone phosphate (R01015, EC 5.3.1.1). Catalysed by triosephosphate isomerase (TIM): I137_17210.
6. D-Glyceraldehyde 3-phosphate <=> 3-Phospho-D-glyceroyl phosphate. D-Glyceraldehyde 3-phosphate + Orthophosphate + NAD+ <=> 3-Phospho-D-glyceroyl phosphate + NADH + H+ (R01061, EC 1.2.1.12). Catalysed by glyceraldehyde 3-phosphate dehydrogenase (phosphorylating): I137_05025.
7. 3-Phospho-D-glyceroyl phosphate <=> 3-Phospho-D-glycerate. ATP + 3-Phospho-D-glycerate <=> ADP + 3-Phospho-D-glyceroyl phosphate (R01512, EC 2.7.2.3). Catalysed by phosphoglycerate kinase: I137_14660.
8. 3-Phospho-D-glycerate <=> 2-Phospho-D-glycerate. 2-Phospho-D-glycerate <=> 3-Phospho-D-glycerate (R01518, EC 5.4.2.11, 5.4.2.12). Catalysed by 2,3-bisphosphoglycerate-dependent phosphoglycerate mutase: gpmA (I137_10015); 2,3-bisphosphoglycerate-independent phosphoglycerate mutase: I137_18520.
9. 2-Phospho-D-glycerate <=> Phosphoenolpyruvate. 2-Phospho-D-glycerate <=> Phosphoenolpyruvate + H2O (R00658, EC 4.2.1.11). Catalysed by enolase 1/2/3: eno (I137_14055).
10. Phosphoenolpyruvate => Pyruvate. ATP + Pyruvate <=> ADP + Phosphoenolpyruvate (R00200, EC 2.7.1.40). Catalysed by pyruvate kinase: I137_05505, I137_08040.

Gluconeogenesis, oxaloacetate => fructose-6P (module M00003, complete in this genome)
1. Oxaloacetate => Phosphoenolpyruvate. ATP + Oxaloacetate <=> ADP + Phosphoenolpyruvate + CO2 (R00341, EC 4.1.1.49). Catalysed by phosphoenolpyruvate carboxykinase (ATP): I137_19500.
2. Phosphoenolpyruvate <=> 2-Phospho-D-glycerate. Reaction R00658 (eno), as in step 9 of module M00001.
3. 2-Phospho-D-glycerate <=> 3-Phospho-D-glycerate. Reaction R01518 (gpmA, I137_18520), as in step 8 of module M00001.
4. 3-Phospho-D-glycerate <=> 3-Phospho-D-glyceroyl phosphate. Reaction R01512 (I137_14660), as in step 7 of module M00001.
5. 3-Phospho-D-glyceroyl phosphate <=> D-Glyceraldehyde 3-phosphate. Reaction R01061 (I137_05025), as in step 6 of module M00001.
6. D-Glyceraldehyde 3-phosphate <=> Glycerone phosphate. Reaction R01015 (I137_17210), as in step 5 of module M00001.
7. Glycerone phosphate + D-Glyceraldehyde 3-phosphate <=> D-Fructose 1,6-bisphosphate. Reaction R01068 (I137_14655, I137_03405), as in step 4 of module M00001.
8. D-Fructose 1,6-bisphosphate => D-Fructose 6-phosphate. D-Fructose 1,6-bisphosphate + H2O <=> D-Fructose 6-phosphate + Orthophosphate (R00762, EC 3.1.3.11). Catalysed by fructose-1,6-bisphosphatase I: I137_21110.

Pyruvate oxidation, pyruvate => acetyl-CoA (module M00307, complete in this genome)
1. Pyruvate + Thiamin diphosphate => 2-(alpha-Hydroxyethyl)thiamine diphosphate. Pyruvate + Thiamin diphosphate <=> 2-(alpha-Hydroxyethyl)thiamine diphosphate + CO2 (R00014, EC 1.2.4.1). Catalysed by pyruvate dehydrogenase E1 component: aceE (I137_00730).
2. 2-(alpha-Hydroxyethyl)thiamine diphosphate + Enzyme N6-(lipoyl)lysine <=> [Dihydrolipoyllysine-residue acetyltransferase] S-acetyldihydrolipoyllysine + Thiamin diphosphate (R03270, EC 1.2.4.1). Catalysed by pyruvate dehydrogenase E1 component: aceE.
3. [Dihydrolipoyllysine-residue acetyltransferase] S-acetyldihydrolipoyllysine <=> Acetyl-CoA + Enzyme N6-(dihydrolipoyl)lysine. Acetyl-CoA + Enzyme N6-(dihydrolipoyl)lysine <=> CoA + [Dihydrolipoyllysine-residue acetyltransferase] S-acetyldihydrolipoyllysine (R02569, EC 2.3.1.12). Catalysed by pyruvate dehydrogenase E2 component (dihydrolipoyllysine-residue acetyltransferase): aceF (I137_00735).
  Alternative to steps 1-3: Pyruvate => Acetyl-CoA. Pyruvate + CoA + NAD+ <=> Acetyl-CoA + CO2 + NADH + H+ (R00209, EC 1.2.1.104). Catalysed by pyruvate dehydrogenase E1 component: aceE; dihydrolipoyl dehydrogenase: I137_00740; pyruvate dehydrogenase E2 component (dihydrolipoyllysine-residue acetyltransferase): aceF.
4. Enzyme N6-(dihydrolipoyl)lysine <=> Enzyme N6-(lipoyl)lysine. Enzyme N6-(dihydrolipoyl)lysine + NAD+ <=> Enzyme N6-(lipoyl)lysine + NADH + H+ (R07618, EC 1.8.1.4). Catalysed by dihydrolipoyl dehydrogenase: I137_00740.

Further reactions
  alpha-D-Glucose <=> beta-D-Glucose (R01602, EC 5.1.3.3). Catalysed by aldose 1-epimerase: galM (I137_10010).
  beta-D-Glucose => beta-D-Glucose 6-phosphate. ATP + beta-D-Glucose <=> ADP + beta-D-Glucose 6-phosphate (R01600, EC 2.7.1.2). Catalysed by glucokinase: glk.
  alpha-D-Glucose 6-phosphate <=> beta-D-Glucose 6-phosphate (R02739, EC 5.1.3.15, 5.3.1.9). Catalysed by glucose-6-phosphate 1-epimerase: I137_05015; glucose-6-phosphate isomerase: pgi.
  alpha-D-Glucose 6-phosphate <=> beta-D-Fructose 6-phosphate (R02740, EC 5.3.1.9). Catalysed by glucose-6-phosphate isomerase: pgi.
  Acetate => Acetyl-CoA. ATP + Acetate + CoA <=> AMP + Diphosphate + Acetyl-CoA (R00235, EC 6.2.1.1). Catalysed by acetyl-CoA synthetase: I137_20430.
  Acetaldehyde <=> Acetate. Acetaldehyde + NADP+ + H2O <=> Acetate + NADPH + H+ (R00711, EC 1.2.1.-). Catalysed by aldehyde dehydrogenase: I137_18640.
  Ethanol <=> Acetaldehyde. Ethanol + NADP+ <=> Acetaldehyde + NADPH + H+ (R00746, EC 1.1.1.2). Catalysed by alcohol/geraniol dehydrogenase (NADP+): I137_21340.
  Ethanol <=> Acetaldehyde. Ethanol + NAD+ <=> Acetaldehyde + NADH + H+ (R00754, EC 1.1.1.1). Catalysed by S-(hydroxymethyl)glutathione dehydrogenase / alcohol dehydrogenase: I137_06510; alcohol dehydrogenase: I137_01895; acetaldehyde dehydrogenase / alcohol dehydrogenase: I137_07055; alcohol dehydrogenase, propanol-preferring: adhP (I137_06385); alcohol dehydrogenase: I137_17400.
  D-Glucose 1-phosphate => alpha-D-Glucose. D-Glucose 1-phosphate + H2O <=> alpha-D-Glucose + Orthophosphate (R00947, EC 3.1.3.10). Catalysed by glucose-1-phosphatase: I137_08820; glucose-1-phosphatase: I137_17510.
  D-Glucose 1-phosphate <=> alpha-D-Glucose 6-phosphate (R00959, EC 5.4.2.2). Catalysed by phosphoglucomutase: I137_10295.
  D-Glucose => alpha-D-Glucose 6-phosphate. Protein N(pi)-phospho-L-histidine + D-Glucose <=> Protein histidine + alpha-D-Glucose 6-phosphate (R02738, EC 2.7.1.199). Catalysed by sugar PTS system EIIA component: I137_02025; glucose PTS system EIICB or EIICBA component: I137_04610.
  Salicin => Salicin 6-phosphate. Protein N(pi)-phospho-L-histidine + Salicin <=> Protein histidine + Salicin 6-phosphate (R04394, EC 2.7.1.-). Catalysed by sugar PTS system EIIA component: I137_02025.
  Salicin 6-phosphate => beta-D-Glucose 6-phosphate. Salicin 6-phosphate + H2O <=> Salicyl alcohol + beta-D-Glucose 6-phosphate (R05134, EC 3.2.1.86). Catalysed by 6-phospho-beta-glucosidase: I137_05205; 6-phospho-beta-glucosidase: I137_14570, I137_18175.
  Arbutin => Arbutin 6-phosphate. Protein N(pi)-phospho-L-histidine + Arbutin <=> Protein histidine + Arbutin 6-phosphate (R05132, EC 2.7.1.-). Catalysed by sugar PTS system EIIA component: I137_02025.
  Arbutin 6-phosphate => beta-D-Glucose 6-phosphate. Arbutin 6-phosphate + H2O <=> Hydroquinone + beta-D-Glucose 6-phosphate (R05133, EC 3.2.1.86). Catalysed by 6-phospho-beta-glucosidase: I137_05205; 6-phospho-beta-glucosidase: I137_14570, I137_18175.

Modules complete in this genome
  Glycolysis, core module involving three-carbon compounds (M00002)
  Gluconeogenesis, oxaloacetate => fructose-6P (M00003)
  Glycolysis (Embden-Meyerhof pathway), glucose => pyruvate (M00001)
  Pyruvate oxidation, pyruvate => acetyl-CoA (M00307)
